Pathway: Lipoic acid metabolism - Mycobacterium tuberculosis KZN 605
KEGG pathway mtz00785
Organism: Mycobacterium tuberculosis KZN 605 (Prokaryotes > Bacteria > Actinomycetota > Mycobacterium)
Genes are placed on KEGG's reference pathway by orthology. The organism may not use every step.
Class: Metabolism > Metabolism of cofactors and vitamins

[Pyruvate oxidation, pyruvate => acetyl-CoA (module M00307, complete in this genome)]
1) Pyruvate + Thiamin diphosphate => 2-(alpha-Hydroxyethyl)thiamine diphosphate. Pyruvate + Thiamin diphosphate <=> 2-(alpha-Hydroxyethyl)thiamine diphosphate + CO2 (R00014, EC 1.2.4.1). Catalysed by pyruvate dehydrogenase E1 component: TBXG_001721.
2) 2-(alpha-Hydroxyethyl)thiamine diphosphate + Enzyme N6-(lipoyl)lysine <=> [Dihydrolipoyllysine-residue acetyltransferase] S-acetyldihydrolipoyllysine + Thiamin diphosphate (R03270, EC 1.2.4.1). Catalysed by pyruvate dehydrogenase E1 component: TBXG_001721.
3) [Dihydrolipoyllysine-residue acetyltransferase] S-acetyldihydrolipoyllysine => Acetyl-CoA + Enzyme N6-(dihydrolipoyl)lysine. Acetyl-CoA + Enzyme N6-(dihydrolipoyl)lysine <=> CoA + [Dihydrolipoyllysine-residue acetyltransferase] S-acetyldihydrolipoyllysine (R02569, EC 2.3.1.12). Catalysed by pyruvate dehydrogenase E2 component (dihydrolipoyllysine-residue acetyltransferase): TBXG_001748.
  Alternative to steps 1-3: Pyruvate => Acetyl-CoA. Pyruvate + CoA + NAD+ <=> Acetyl-CoA + CO2 + NADH + H+ (R00209, EC 1.2.1.104). Catalysed by pyruvate dehydrogenase E1 component: TBXG_001721; dihydrolipoyl dehydrogenase: TBXG_000462; pyruvate dehydrogenase E2 component (dihydrolipoyllysine-residue acetyltransferase): TBXG_001748.
4) Enzyme N6-(dihydrolipoyl)lysine <=> Enzyme N6-(lipoyl)lysine. Enzyme N6-(dihydrolipoyl)lysine + NAD+ <=> Enzyme N6-(lipoyl)lysine + NADH + H+ (R07618, EC 1.8.1.4). Catalysed by dihydrolipoyl dehydrogenase: TBXG_000462.

[Lipoic acid biosynthesis, plants and bacteria, octanoyl-ACP => dihydrolipoyl-E2/H (module M00881, complete in this genome)]
1) Octanoyl-[acp] => [Lipoyl-carrier protein E2]-N6-octanoyl-L-lysine. Octanoyl-[acp] + Lipoyl-carrier protein E2 <=> [Lipoyl-carrier protein E2]-N6-octanoyl-L-lysine + Acyl-carrier protein (R12427, EC 2.3.1.181). Catalysed by lipoyl(octanoyl) transferase: TBXG_001746.
2) [Lipoyl-carrier protein E2]-N6-octanoyl-L-lysine => Enzyme N6-(dihydrolipoyl)lysine. [Lipoyl-carrier protein E2]-N6-octanoyl-L-lysine + [Fe-S] cluster scaffold protein carrying a [4Fe-4S]2+ cluster + 2 S-Adenosyl-L-methionine + 2 Reduced [2Fe-2S] ferredoxin + 8 H+ <=> Enzyme N6-(dihydrolipoyl)lysine + [Fe-S] cluster scaffold protein + 2 Hydrogen sulfide + 4 Fe2+ + 2 L-Methionine + 2 5'-Deoxyadenosine + 2 Oxidized [2Fe-2S] ferredoxin (R12423, EC 2.8.1.8). Catalysed by lipoyl synthase: TBXG_001745.
3) From the substrate of step 1: Octanoyl-[acp] => [Glycine cleavage system H]-N6-octanoyl-L-lysine. Octanoyl-[acp] + Glycine cleavage system H <=> [Glycine cleavage system H]-N6-octanoyl-L-lysine + Acyl-carrier protein (R12428, EC 2.3.1.181). Catalysed by lipoyl(octanoyl) transferase: TBXG_001746.
4) [Glycine cleavage system H]-N6-octanoyl-L-lysine => Dihydrolipoylprotein. [Glycine cleavage system H]-N6-octanoyl-L-lysine + [Fe-S] cluster scaffold protein carrying a [4Fe-4S]2+ cluster + 2 S-Adenosyl-L-methionine + 2 Reduced [2Fe-2S] ferredoxin + 8 H+ <=> Dihydrolipoylprotein + [Fe-S] cluster scaffold protein + 2 Hydrogen sulfide + 4 Fe2+ + 2 L-Methionine + 2 5'-Deoxyadenosine + 2 Oxidized [2Fe-2S] ferredoxin (R12424, EC 2.8.1.8). Catalysed by lipoyl synthase: TBXG_001745.

[Glycine cleavage system (module M00621, complete in this genome)]
1) Glycine + Lipoylprotein <=> [Protein]-S8-aminomethyldihydrolipoyllysine + CO2 (R03425, EC 1.4.4.2). Catalysed by glycine cleavage system P protein (glycine dehydrogenase): TBXG_002145.
2) [Protein]-S8-aminomethyldihydrolipoyllysine + Tetrahydrofolate <=> Dihydrolipoylprotein + 5,10-Methylenetetrahydrofolate + Ammonia (R04125, EC 2.1.2.10). Catalysed by glycine cleavage system T protein (aminomethyltransferase): TBXG_001752.
3) Dihydrolipoylprotein <=> Lipoylprotein. Dihydrolipoylprotein + NAD+ <=> Lipoylprotein + NADH + H+ (R03815, EC 1.8.1.4). Catalysed by dihydrolipoyl dehydrogenase: TBXG_000462.
4) From the substrate of step 2: Glycine + Tetrahydrofolate => Ammonia + 5,10-Methylenetetrahydrofolate. Glycine + Tetrahydrofolate + NAD+ <=> 5,10-Methylenetetrahydrofolate + Ammonia + CO2 + NADH + H+ (R01221, EC 1.4.1.27). Catalysed by glycine cleavage system P protein (glycine dehydrogenase): TBXG_002145; dihydrolipoyl dehydrogenase: TBXG_000462; glycine cleavage system T protein (aminomethyltransferase): TBXG_001752; glycine cleavage system H protein: TBXG_002150.

[Further reactions]
  Links Enzyme N6-(dihydrolipoyl)lysine + 2-Methylpropanoyl-CoA and [Dihydrolipoyllysine-residue (2-methylpropanoyl)transferase] S-(2-methylpropanoyl)dihydrolipoyllysine. 2-Methylpropanoyl-CoA + Enzyme N6-(dihydrolipoyl)lysine <=> CoA + [Dihydrolipoyllysine-residue (2-methylpropanoyl)transferase] S-(2-methylpropanoyl)dihydrolipoyllysine (R02662, EC 2.3.1.168). Catalysed by 2-oxoisovalerate dehydrogenase E2 component (dihydrolipoyl transacylase): TBXG_001463.
  Links Enzyme N6-(dihydrolipoyl)lysine + (S)-2-Methylbutanoyl-CoA and [Dihydrolipoyllysine-residue (2-methylpropanoyl)transferase] S-(2-methylbutanoyl)dihydrolipoyllysine. (S)-2-Methylbutanoyl-CoA + Enzyme N6-(dihydrolipoyl)lysine <=> CoA + [Dihydrolipoyllysine-residue (2-methylpropanoyl)transferase] S-(2-methylbutanoyl)dihydrolipoyllysine (R03174, EC 2.3.1.168). Catalysed by 2-oxoisovalerate dehydrogenase E2 component (dihydrolipoyl transacylase): TBXG_001463.
  Links Enzyme N6-(dihydrolipoyl)lysine + 3-Methylbutanoyl-CoA and [Dihydrolipoyllysine-residue (2-methylpropanoyl)transferase] S-(3-methylbutanoyl)dihydrolipoyllysine. 3-Methylbutanoyl-CoA + Enzyme N6-(dihydrolipoyl)lysine <=> CoA + [Dihydrolipoyllysine-residue (2-methylpropanoyl)transferase] S-(3-methylbutanoyl)dihydrolipoyllysine (R04097, EC 2.3.1.168). Catalysed by 2-oxoisovalerate dehydrogenase E2 component (dihydrolipoyl transacylase): TBXG_001463.
  2-Oxoglutarate + Thiamin diphosphate => 3-Carboxy-1-hydroxypropyl-ThPP. 2-Oxoglutarate + Thiamin diphosphate <=> 3-Carboxy-1-hydroxypropyl-ThPP + CO2 (R00621, EC 1.2.4.2). Catalysed by multifunctional 2-oxoglutarate metabolism enzyme: TBXG_002713.
  3-Carboxy-1-hydroxypropyl-ThPP + Enzyme N6-(lipoyl)lysine <=> [Dihydrolipoyllysine-residue succinyltransferase] S-succinyldihydrolipoyllysine + Thiamin diphosphate (R03316, EC 1.2.4.2). Catalysed by multifunctional 2-oxoglutarate metabolism enzyme: TBXG_002713.
  Links Thiamin diphosphate + 3-Methyl-2-oxobutanoic acid and 2-Methyl-1-hydroxypropyl-ThPP. 3-Methyl-2-oxobutanoic acid + Thiamin diphosphate <=> 2-Methyl-1-hydroxypropyl-ThPP + CO2 (R07599, EC 1.2.4.4). Catalysed by 2-oxoisovalerate dehydrogenase E1 component subunit alpha: TBXG_001461; 2-oxoisovalerate dehydrogenase E1 component subunit beta: TBXG_001462.
  Links 2-Methyl-1-hydroxypropyl-ThPP + Enzyme N6-(lipoyl)lysine and Thiamin diphosphate + [Dihydrolipoyllysine-residue (2-methylpropanoyl)transferase] S-(2-methylpropanoyl)dihydrolipoyllysine. 2-Methyl-1-hydroxypropyl-ThPP + Enzyme N6-(lipoyl)lysine <=> [Dihydrolipoyllysine-residue (2-methylpropanoyl)transferase] S-(2-methylpropanoyl)dihydrolipoyllysine + Thiamin diphosphate (R07600, EC 1.2.4.4). Catalysed by 2-oxoisovalerate dehydrogenase E1 component subunit alpha: TBXG_001461; 2-oxoisovalerate dehydrogenase E1 component subunit beta: TBXG_001462.
  Links Thiamin diphosphate + 4-Methyl-2-oxopentanoate and 3-Methyl-1-hydroxybutyl-ThPP. 4-Methyl-2-oxopentanoate + Thiamin diphosphate <=> 3-Methyl-1-hydroxybutyl-ThPP + CO2 (R07601, EC 1.2.4.4). Catalysed by 2-oxoisovalerate dehydrogenase E1 component subunit alpha: TBXG_001461; 2-oxoisovalerate dehydrogenase E1 component subunit beta: TBXG_001462.
  Links 3-Methyl-1-hydroxybutyl-ThPP + Enzyme N6-(lipoyl)lysine and Thiamin diphosphate + [Dihydrolipoyllysine-residue (2-methylpropanoyl)transferase] S-(3-methylbutanoyl)dihydrolipoyllysine. 3-Methyl-1-hydroxybutyl-ThPP + Enzyme N6-(lipoyl)lysine <=> [Dihydrolipoyllysine-residue (2-methylpropanoyl)transferase] S-(3-methylbutanoyl)dihydrolipoyllysine + Thiamin diphosphate (R07602, EC 1.2.4.4). Catalysed by 2-oxoisovalerate dehydrogenase E1 component subunit alpha: TBXG_001461; 2-oxoisovalerate dehydrogenase E1 component subunit beta: TBXG_001462.
  Links Thiamin diphosphate + (S)-3-Methyl-2-oxopentanoic acid and 2-Methyl-1-hydroxybutyl-ThPP. (S)-3-Methyl-2-oxopentanoic acid + Thiamin diphosphate <=> 2-Methyl-1-hydroxybutyl-ThPP + CO2 (R07603, EC 1.2.4.4). Catalysed by 2-oxoisovalerate dehydrogenase E1 component subunit alpha: TBXG_001461; 2-oxoisovalerate dehydrogenase E1 component subunit beta: TBXG_001462.
  Links 2-Methyl-1-hydroxybutyl-ThPP + Enzyme N6-(lipoyl)lysine and Thiamin diphosphate + [Dihydrolipoyllysine-residue (2-methylpropanoyl)transferase] S-(2-methylbutanoyl)dihydrolipoyllysine. 2-Methyl-1-hydroxybutyl-ThPP + Enzyme N6-(lipoyl)lysine <=> [Dihydrolipoyllysine-residue (2-methylpropanoyl)transferase] S-(2-methylbutanoyl)dihydrolipoyllysine + Thiamin diphosphate (R07604, EC 1.2.4.4). Catalysed by 2-oxoisovalerate dehydrogenase E1 component subunit alpha: TBXG_001461; 2-oxoisovalerate dehydrogenase E1 component subunit beta: TBXG_001462.
  [Dihydrolipoyllysine-residue succinyltransferase] S-succinyldihydrolipoyllysine => Succinyl-CoA + Enzyme N6-(dihydrolipoyl)lysine. Succinyl-CoA + Enzyme N6-(dihydrolipoyl)lysine <=> CoA + [Dihydrolipoyllysine-residue succinyltransferase] S-succinyldihydrolipoyllysine (R02570, EC 2.3.1.61). Catalysed by multifunctional 2-oxoglutarate metabolism enzyme: TBXG_002713.

[Compounds on the reference map, across all species]
CO2; Ammonia; Pyruvate; Acetyl-CoA; 2-Oxoglutarate; Glycine; Thiamin diphosphate; Succinyl-CoA; Tetrahydrofolate; 3-Methyl-2-oxobutanoic acid; 5,10-Methylenetetrahydrofolate; 4-Methyl-2-oxopentanoate; 2-Oxoadipate; Glutaryl-CoA; 2-Methylpropanoyl-CoA; (S)-3-Methyl-2-oxopentanoic acid; [Protein]-S8-aminomethyldihydrolipoyllysine; Octanoyl-CoA; Lipoylprotein; Dihydrolipoate; 3-Methylbutanoyl-CoA; Dihydrolipoylprotein; 2-(alpha-Hydroxyethyl)thiamine diphosphate; 3-Carboxy-1-hydroxypropyl-ThPP; Octanoyl-[acp]; [Dihydrolipoyllysine-residue succinyltransferase] S-glutaryldihydrolipoyllysine; Octanoic acid; Enzyme N6-(lipoyl)lysine; Enzyme N6-(dihydrolipoyl)lysine; 3-Methyl-1-hydroxybutyl-ThPP; [Dihydrolipoyllysine-residue (2-methylpropanoyl)transferase] S-(3-methylbutanoyl)dihydrolipoyllysine; 2-Methyl-1-hydroxypropyl-ThPP; [Dihydrolipoyllysine-residue (2-methylpropanoyl)transferase] S-(2-methylpropanoyl)dihydrolipoyllysine; 2-Methyl-1-hydroxybutyl-ThPP; [Dihydrolipoyllysine-residue (2-methylpropanoyl)transferase] S-(2-methylbutanoyl)dihydrolipoyllysine; (S)-2-Methylbutanoyl-CoA; Lipoyl-AMP; (R)-Lipoate; [Dihydrolipoyllysine-residue succinyltransferase] S-succinyldihydrolipoyllysine; [Dihydrolipoyllysine-residue acetyltransferase] S-acetyldihydrolipoyllysine; [Glycine cleavage system H]-N6-octanoyl-L-lysine; [Lipoyl-carrier protein E2]-N6-octanoyl-L-lysine; Dihydrolipoyl-AMP; 4-Carboxy-1-hydroxybutyryl-ThPP

[Modules complete in this genome]
  Glycine cleavage system (M00621)
  Pyruvate oxidation, pyruvate => acetyl-CoA (M00307)
  Lipoic acid biosynthesis, plants and bacteria, octanoyl-ACP => dihydrolipoyl-E2/H (M00881)

[Related pathways]
  Citrate cycle (TCA cycle); Fatty acid biosynthesis; Glycine, serine and threonine metabolism; Valine, leucine and isoleucine degradation; Lysine degradation; Pyruvate metabolism
